SLIME reaction in Saccharomyces cerevisiae S288C (part 2 of 2)
Subsystem of Model Exported from COBRA Toolbox (hongzhonglu/yeast_GEM_multi_omics_analysis), a genome-scale metabolic model of Saccharomyces cerevisiae S288C. It holds 188 reactions.

- triglyceride (1-18:1, 2-18:1, 3-18:0) => 0.887465 triglyceride backbone + 0.284483 C18:0 chain + 0.564934 C18:1 chain in the cytoplasm. triglyceride (1-18:1, 2-18:1, 3-18:0) [endoplasmic reticulum membrane] SLIME rxn, no gene assigned. pseudo-reaction part of the SLIMEr formalism (PR #112); units in mg/gDWh
- triglyceride (1-16:0, 2-16:1, 3-18:1) => 0.831358 triglyceride backbone + 0.256429 C16:0 chain + 0.254413 C16:1 chain + 0.282467 C18:1 chain in the cytoplasm. triglyceride (1-16:0, 2-16:1, 3-18:1) [endoplasmic reticulum membrane] SLIME rxn, no gene assigned. pseudo-reaction part of the SLIMEr formalism (PR #112); units in mg/gDWh
- triglyceride (1-16:0, 2-18:1, 3-18:1) => 0.859411 triglyceride backbone + 0.256429 C16:0 chain + 0.564934 C18:1 chain in the cytoplasm. triglyceride (1-16:0, 2-18:1, 3-18:1) [endoplasmic reticulum membrane] SLIME rxn, no gene assigned. pseudo-reaction part of the SLIMEr formalism (PR #112); units in mg/gDWh
- triglyceride (1-16:1, 2-16:1, 3-18:1) => 0.829342 triglyceride backbone + 0.508826 C16:1 chain + 0.282467 C18:1 chain in the cytoplasm. triglyceride (1-16:1, 2-16:1, 3-18:1) [endoplasmic reticulum membrane] SLIME rxn, no gene assigned. pseudo-reaction part of the SLIMEr formalism (PR #112); units in mg/gDWh
- triglyceride (1-16:1, 2-18:1, 3-18:1) => 0.857395 triglyceride backbone + 0.254413 C16:1 chain + 0.564934 C18:1 chain in the cytoplasm. triglyceride (1-16:1, 2-18:1, 3-18:1) [endoplasmic reticulum membrane] SLIME rxn, no gene assigned. pseudo-reaction part of the SLIMEr formalism (PR #112); units in mg/gDWh
- triglyceride (1-18:0, 2-16:1, 3-18:1) => 0.859411 triglyceride backbone + 0.254413 C16:1 chain + 0.284483 C18:0 chain + 0.282467 C18:1 chain in the cytoplasm. triglyceride (1-18:0, 2-16:1, 3-18:1) [endoplasmic reticulum membrane] SLIME rxn, no gene assigned. pseudo-reaction part of the SLIMEr formalism (PR #112); units in mg/gDWh
- triglyceride (1-18:0, 2-18:1, 3-18:1) => 0.887465 triglyceride backbone + 0.284483 C18:0 chain + 0.564934 C18:1 chain in the cytoplasm. triglyceride (1-18:0, 2-18:1, 3-18:1) [endoplasmic reticulum membrane] SLIME rxn, no gene assigned. pseudo-reaction part of the SLIMEr formalism (PR #112); units in mg/gDWh
- triglyceride (1-18:1, 2-16:1, 3-18:1) => 0.857395 triglyceride backbone + 0.254413 C16:1 chain + 0.564934 C18:1 chain in the cytoplasm. triglyceride (1-18:1, 2-16:1, 3-18:1) [endoplasmic reticulum membrane] SLIME rxn, no gene assigned. pseudo-reaction part of the SLIMEr formalism (PR #112); units in mg/gDWh
- triglyceride (1-18:1, 2-18:1, 3-18:1) => 0.885449 triglyceride backbone + 0.8474 C18:1 chain in the cytoplasm. triglyceride (1-18:1, 2-18:1, 3-18:1) [endoplasmic reticulum membrane] SLIME rxn, no gene assigned. pseudo-reaction part of the SLIMEr formalism (PR #112); units in mg/gDWh
- ceramide-1 (C24) => 0.652142 ceramide backbone + 0.284483 C18:0 chain + 0.368644 C24:0 chain in the cytoplasm. ceramide-1 (C24) [Golgi] SLIME rxn, no gene assigned. pseudo-reaction part of the SLIMEr formalism (PR #112); units in mg/gDWh
- ceramide-1 (C26) => 0.680196 ceramide backbone + 0.284483 C18:0 chain + 0.396698 C26:0 chain in the cytoplasm. ceramide-1 (C26) [Golgi] SLIME rxn, no gene assigned. pseudo-reaction part of the SLIMEr formalism (PR #112); units in mg/gDWh
- ceramide-2 (C24) => 0.668141 ceramide backbone + 0.284483 C18:0 chain + 0.368644 C24:0 chain in the cytoplasm. ceramide-2 (C24) [Golgi] SLIME rxn, no gene assigned. pseudo-reaction part of the SLIMEr formalism (PR #112); units in mg/gDWh
- ceramide-2 (C26) => 0.696195 ceramide backbone + 0.284483 C18:0 chain + 0.396698 C26:0 chain in the cytoplasm. ceramide-2 (C26) [Golgi] SLIME rxn, no gene assigned. pseudo-reaction part of the SLIMEr formalism (PR #112); units in mg/gDWh
- ceramide-2' (C24) => 0.668141 ceramide backbone + 0.284483 C18:0 chain + 0.368644 C24:0 chain in the cytoplasm. ceramide-2' (C24) [Golgi] SLIME rxn, no gene assigned. pseudo-reaction part of the SLIMEr formalism (PR #112); units in mg/gDWh
- ceramide-2' (C26) => 0.696195 ceramide backbone + 0.284483 C18:0 chain + 0.396698 C26:0 chain in the cytoplasm. ceramide-2' (C26) [Golgi] SLIME rxn, no gene assigned. pseudo-reaction part of the SLIMEr formalism (PR #112); units in mg/gDWh
- ceramide-3 (C24) => 0.684141 ceramide backbone + 0.284483 C18:0 chain + 0.368644 C24:0 chain in the cytoplasm. ceramide-3 (C24) [Golgi] SLIME rxn, no gene assigned. pseudo-reaction part of the SLIMEr formalism (PR #112); units in mg/gDWh
- ceramide-3 (C26) => 0.712194 ceramide backbone + 0.284483 C18:0 chain + 0.396698 C26:0 chain in the cytoplasm. ceramide-3 (C26) [Golgi] SLIME rxn, no gene assigned. pseudo-reaction part of the SLIMEr formalism (PR #112); units in mg/gDWh
- ceramide-4 (C24) => 0.70014 ceramide backbone + 0.284483 C18:0 chain + 0.368644 C24:0 chain in the cytoplasm. ceramide-4 (C24) [Golgi] SLIME rxn, no gene assigned. pseudo-reaction part of the SLIMEr formalism (PR #112); units in mg/gDWh
- ceramide-4 (C26) => 0.728194 ceramide backbone + 0.284483 C18:0 chain + 0.396698 C26:0 chain in the cytoplasm. ceramide-4 (C26) [Golgi] SLIME rxn, no gene assigned. pseudo-reaction part of the SLIMEr formalism (PR #112); units in mg/gDWh
- phytosphingosine => 0.317513 long-chain base backbone + 0.284483 C18:0 chain in the cytoplasm. phytosphingosine [endoplasmic reticulum] SLIME rxn, no gene assigned. pseudo-reaction part of the SLIMEr formalism (PR #112); units in mg/gDWh
- phytosphingosine 1-phosphate => 0.397493 long-chain base phosphate backbone + 0.284483 C18:0 chain in the cytoplasm. phytosphingosine 1-phosphate [endoplasmic reticulum] SLIME rxn, no gene assigned. pseudo-reaction part of the SLIMEr formalism (PR #112); units in mg/gDWh
- sphinganine => 0.302521 long-chain base backbone + 0.284483 C18:0 chain in the cytoplasm. sphinganine [endoplasmic reticulum] SLIME rxn, no gene assigned. pseudo-reaction part of the SLIMEr formalism (PR #112); units in mg/gDWh
- sphinganine 1-phosphate => 0.380485 long-chain base phosphate backbone + 0.284483 C18:0 chain in the cytoplasm. sphinganine 1-phosphate [endoplasmic reticulum] SLIME rxn, no gene assigned. pseudo-reaction part of the SLIMEr formalism (PR #112); units in mg/gDWh
- phosphatidate (1-16:0, 2-16:1) => 0.64487 phosphatidate backbone + 0.256429 C16:0 chain + 0.254413 C16:1 chain in the cytoplasm. phosphatidate (1-16:0, 2-16:1) [endoplasmic reticulum membrane] SLIME rxn, no gene assigned. pseudo-reaction part of the SLIMEr formalism (PR #112); units in mg/gDWh
- phosphatidate (1-16:0, 2-18:1) => 0.67494 phosphatidate backbone + 0.256429 C16:0 chain + 0.282467 C18:1 chain in the cytoplasm. phosphatidate (1-16:0, 2-18:1) [endoplasmic reticulum membrane] SLIME rxn, no gene assigned. pseudo-reaction part of the SLIMEr formalism (PR #112); units in mg/gDWh
- phosphatidate (1-16:1, 2-16:1) => 0.64487 phosphatidate backbone + 0.508826 C16:1 chain in the cytoplasm. phosphatidate (1-16:1, 2-16:1) [endoplasmic reticulum membrane] SLIME rxn, no gene assigned. pseudo-reaction part of the SLIMEr formalism (PR #112); units in mg/gDWh
- phosphatidate (1-16:1, 2-18:1) => 0.672924 phosphatidate backbone + 0.254413 C16:1 chain + 0.282467 C18:1 chain in the cytoplasm. phosphatidate (1-16:1, 2-18:1) [endoplasmic reticulum membrane] SLIME rxn, no gene assigned. pseudo-reaction part of the SLIMEr formalism (PR #112); units in mg/gDWh
- phosphatidate (1-18:0, 2-16:1) => 0.67494 phosphatidate backbone + 0.254413 C16:1 chain + 0.284483 C18:0 chain in the cytoplasm. phosphatidate (1-18:0, 2-16:1) [endoplasmic reticulum membrane] SLIME rxn, no gene assigned. pseudo-reaction part of the SLIMEr formalism (PR #112); units in mg/gDWh
- phosphatidate (1-18:0, 2-18:1) => 0.702993 phosphatidate backbone + 0.284483 C18:0 chain + 0.282467 C18:1 chain in the cytoplasm. phosphatidate (1-18:0, 2-18:1) [endoplasmic reticulum membrane] SLIME rxn, no gene assigned. pseudo-reaction part of the SLIMEr formalism (PR #112); units in mg/gDWh
- phosphatidate (1-18:1, 2-16:1) => 0.672924 phosphatidate backbone + 0.254413 C16:1 chain + 0.282467 C18:1 chain in the cytoplasm. phosphatidate (1-18:1, 2-16:1) [endoplasmic reticulum membrane] SLIME rxn, no gene assigned. pseudo-reaction part of the SLIMEr formalism (PR #112); units in mg/gDWh
- phosphatidate (1-18:1, 2-18:1) => 0.700978 phosphatidate backbone + 0.564934 C18:1 chain in the cytoplasm. phosphatidate (1-18:1, 2-18:1) [endoplasmic reticulum membrane] SLIME rxn, no gene assigned. pseudo-reaction part of the SLIMEr formalism (PR #112); units in mg/gDWh
- diglyceride (1-16:0, 2-16:1) => 0.568922 diglyceride backbone + 0.256429 C16:0 chain + 0.254413 C16:1 chain in the cytoplasm. diglyceride (1-16:0, 2-16:1) [endoplasmic reticulum membrane] SLIME rxn, no gene assigned. pseudo-reaction part of the SLIMEr formalism (PR #112); units in mg/gDWh
- diglyceride (1-16:0, 2-18:1) => 0.59496 diglyceride backbone + 0.256429 C16:0 chain + 0.282467 C18:1 chain in the cytoplasm. diglyceride (1-16:0, 2-18:1) [endoplasmic reticulum membrane] SLIME rxn, no gene assigned. pseudo-reaction part of the SLIMEr formalism (PR #112); units in mg/gDWh
- diglyceride (1-16:1, 2-16:1) => 0.56489 diglyceride backbone + 0.508826 C16:1 chain in the cytoplasm. diglyceride (1-16:1, 2-16:1) [endoplasmic reticulum membrane] SLIME rxn, no gene assigned. pseudo-reaction part of the SLIMEr formalism (PR #112); units in mg/gDWh
- diglyceride (1-16:1, 2-18:1) => 0.592944 diglyceride backbone + 0.254413 C16:1 chain + 0.282467 C18:1 chain in the cytoplasm. diglyceride (1-16:1, 2-18:1) [endoplasmic reticulum membrane] SLIME rxn, no gene assigned. pseudo-reaction part of the SLIMEr formalism (PR #112); units in mg/gDWh
- diglyceride (1-18:0, 2-16:1) => 0.59496 diglyceride backbone + 0.254413 C16:1 chain + 0.284483 C18:0 chain in the cytoplasm. diglyceride (1-18:0, 2-16:1) [endoplasmic reticulum membrane] SLIME rxn, no gene assigned. pseudo-reaction part of the SLIMEr formalism (PR #112); units in mg/gDWh
- diglyceride (1-18:0, 2-18:1) => 0.623014 diglyceride backbone + 0.284483 C18:0 chain + 0.282467 C18:1 chain in the cytoplasm. diglyceride (1-18:0, 2-18:1) [endoplasmic reticulum membrane] SLIME rxn, no gene assigned. pseudo-reaction part of the SLIMEr formalism (PR #112); units in mg/gDWh
- diglyceride (1-18:1, 2-16:1) => 0.592944 diglyceride backbone + 0.254413 C16:1 chain + 0.282467 C18:1 chain in the cytoplasm. diglyceride (1-18:1, 2-16:1) [endoplasmic reticulum membrane] SLIME rxn, no gene assigned. pseudo-reaction part of the SLIMEr formalism (PR #112); units in mg/gDWh
- diglyceride (1-18:1, 2-18:1) => 0.620998 diglyceride backbone + 0.564934 C18:1 chain in the cytoplasm. diglyceride (1-18:1, 2-18:1) [endoplasmic reticulum membrane] SLIME rxn, no gene assigned. pseudo-reaction part of the SLIMEr formalism (PR #112); units in mg/gDWh
- sn-2-acyl-1-lysophosphatidylinositol (16:1) => 0.564567 sn-2-acyl-1-lysophosphatidylinositol backbone + 0.254413 C16:1 chain in the cytoplasm. sn-2-acyl-1-lysophosphatidylinositol (16:1) [endoplasmic reticulum membrane] SLIME rxn, no gene assigned. pseudo-reaction part of the SLIMEr formalism (PR #112); units in mg/gDWh
- sn-2-acyl-1-lysophosphatidylinositol (18:1) => 0.592621 sn-2-acyl-1-lysophosphatidylinositol backbone + 0.282467 C18:1 chain in the cytoplasm. sn-2-acyl-1-lysophosphatidylinositol (18:1) [endoplasmic reticulum membrane] SLIME rxn, no gene assigned. pseudo-reaction part of the SLIMEr formalism (PR #112); units in mg/gDWh
- phosphatidylglycerol (1-16:0, 2-16:1) => 0.720965 phosphatidylglycerol backbone + 0.256429 C16:0 chain + 0.254413 C16:1 chain in the cytoplasm. phosphatidylglycerol (1-16:0, 2-16:1) [mitochondrial membrane] SLIME rxn, no gene assigned. pseudo-reaction part of the SLIMEr formalism (PR #112); units in mg/gDWh
- phosphatidylglycerol (1-16:1, 2-16:1) => 0.71895 phosphatidylglycerol backbone + 0.508826 C16:1 chain in the cytoplasm. phosphatidylglycerol (1-16:1, 2-16:1) [mitochondrial membrane] SLIME rxn, no gene assigned. pseudo-reaction part of the SLIMEr formalism (PR #112); units in mg/gDWh
- phosphatidylglycerol (1-18:0, 2-16:1) => 0.749019 phosphatidylglycerol backbone + 0.254413 C16:1 chain + 0.284483 C18:0 chain in the cytoplasm. phosphatidylglycerol (1-18:0, 2-16:1) [mitochondrial membrane] SLIME rxn, no gene assigned. pseudo-reaction part of the SLIMEr formalism (PR #112); units in mg/gDWh
- phosphatidylglycerol (1-18:1, 2-16:1) => 0.747003 phosphatidylglycerol backbone + 0.254413 C16:1 chain + 0.282467 C18:1 chain in the cytoplasm. phosphatidylglycerol (1-18:1, 2-16:1) [mitochondrial membrane] SLIME rxn, no gene assigned. pseudo-reaction part of the SLIMEr formalism (PR #112); units in mg/gDWh
- phosphatidylglycerol (1-16:0, 2-18:1) => 0.749019 phosphatidylglycerol backbone + 0.256429 C16:0 chain + 0.282467 C18:1 chain in the cytoplasm. phosphatidylglycerol (1-16:0, 2-18:1) [mitochondrial membrane] SLIME rxn, no gene assigned. pseudo-reaction part of the SLIMEr formalism (PR #112); units in mg/gDWh
- phosphatidylglycerol (1-16:1, 2-18:1) => 0.747003 phosphatidylglycerol backbone + 0.254413 C16:1 chain + 0.282467 C18:1 chain in the cytoplasm. phosphatidylglycerol (1-16:1, 2-18:1) [mitochondrial membrane] SLIME rxn, no gene assigned. pseudo-reaction part of the SLIMEr formalism (PR #112); units in mg/gDWh
- cardiolipin (1-16:0, 2-16:1, 3-16:0, 4-16:1) => 1.35185 cardiolipin backbone + 0.512858 C16:0 chain + 0.508826 C16:1 chain in the cytoplasm. cardiolipin (1-16:0, 2-16:1, 3-16:0, 4-16:1) [mitochondrial membrane] SLIME rxn, no gene assigned. pseudo-reaction part of the SLIMEr formalism (PR #112); units in mg/gDWh
- cardiolipin (1-16:0, 2-16:1, 3-16:1, 4-16:1) => 1.34782 cardiolipin backbone + 0.256429 C16:0 chain + 0.763239 C16:1 chain in the cytoplasm. cardiolipin (1-16:0, 2-16:1, 3-16:1, 4-16:1) [mitochondrial membrane] SLIME rxn, no gene assigned. pseudo-reaction part of the SLIMEr formalism (PR #112); units in mg/gDWh
- cardiolipin (1-16:0, 2-16:1, 3-18:0, 4-16:1) => 1.37991 cardiolipin backbone + 0.256429 C16:0 chain + 0.508826 C16:1 chain + 0.284483 C18:0 chain in the cytoplasm. cardiolipin (1-16:0, 2-16:1, 3-18:0, 4-16:1) [mitochondrial membrane] SLIME rxn, no gene assigned. pseudo-reaction part of the SLIMEr formalism (PR #112); units in mg/gDWh
- cardiolipin (1-16:0, 2-16:1, 3-18:1, 4-16:1) => 1.37587 cardiolipin backbone + 0.256429 C16:0 chain + 0.508826 C16:1 chain + 0.282467 C18:1 chain in the cytoplasm. cardiolipin (1-16:0, 2-16:1, 3-18:1, 4-16:1) [mitochondrial membrane] SLIME rxn, no gene assigned. pseudo-reaction part of the SLIMEr formalism (PR #112); units in mg/gDWh
- cardiolipin (1-16:0, 2-16:1, 3-16:0, 4-18:1) => 1.37991 cardiolipin backbone + 0.512858 C16:0 chain + 0.254413 C16:1 chain + 0.282467 C18:1 chain in the cytoplasm. cardiolipin (1-16:0, 2-16:1, 3-16:0, 4-18:1) [mitochondrial membrane] SLIME rxn, no gene assigned. pseudo-reaction part of the SLIMEr formalism (PR #112); units in mg/gDWh
- cardiolipin (1-16:0, 2-16:1, 3-16:1, 4-18:1) => 1.37587 cardiolipin backbone + 0.256429 C16:0 chain + 0.508826 C16:1 chain + 0.282467 C18:1 chain in the cytoplasm. cardiolipin (1-16:0, 2-16:1, 3-16:1, 4-18:1) [mitochondrial membrane] SLIME rxn, no gene assigned. pseudo-reaction part of the SLIMEr formalism (PR #112); units in mg/gDWh
- cardiolipin (1-16:1, 2-16:1, 3-16:0, 4-16:1) => 1.34984 cardiolipin backbone + 0.256429 C16:0 chain + 0.763239 C16:1 chain in the cytoplasm. cardiolipin (1-16:1, 2-16:1, 3-16:0, 4-16:1) [mitochondrial membrane] SLIME rxn, no gene assigned. pseudo-reaction part of the SLIMEr formalism (PR #112); units in mg/gDWh
- cardiolipin (1-16:1, 2-16:1, 3-16:1, 4-16:1) => 1.3458 cardiolipin backbone + 1.01765 C16:1 chain in the cytoplasm. cardiolipin (1-16:1, 2-16:1, 3-16:1, 4-16:1) [mitochondrial membrane] SLIME rxn, no gene assigned. pseudo-reaction part of the SLIMEr formalism (PR #112); units in mg/gDWh
- cardiolipin (1-16:1, 2-16:1, 3-18:0, 4-16:1) => 1.37789 cardiolipin backbone + 0.763239 C16:1 chain + 0.284483 C18:0 chain in the cytoplasm. cardiolipin (1-16:1, 2-16:1, 3-18:0, 4-16:1) [mitochondrial membrane] SLIME rxn, no gene assigned. pseudo-reaction part of the SLIMEr formalism (PR #112); units in mg/gDWh
- cardiolipin (1-16:1, 2-16:1, 3-18:1, 4-16:1) => 1.37386 cardiolipin backbone + 0.763239 C16:1 chain + 0.282467 C18:1 chain in the cytoplasm. cardiolipin (1-16:1, 2-16:1, 3-18:1, 4-16:1) [mitochondrial membrane] SLIME rxn, no gene assigned. pseudo-reaction part of the SLIMEr formalism (PR #112); units in mg/gDWh
- cardiolipin (1-16:1, 2-16:1, 3-16:0, 4-18:1) => 1.37789 cardiolipin backbone + 0.256429 C16:0 chain + 0.508826 C16:1 chain + 0.282467 C18:1 chain in the cytoplasm. cardiolipin (1-16:1, 2-16:1, 3-16:0, 4-18:1) [mitochondrial membrane] SLIME rxn, no gene assigned. pseudo-reaction part of the SLIMEr formalism (PR #112); units in mg/gDWh
- cardiolipin (1-16:1, 2-16:1, 3-16:1, 4-18:1) => 1.37386 cardiolipin backbone + 0.763239 C16:1 chain + 0.282467 C18:1 chain in the cytoplasm. cardiolipin (1-16:1, 2-16:1, 3-16:1, 4-18:1) [mitochondrial membrane] SLIME rxn, no gene assigned. pseudo-reaction part of the SLIMEr formalism (PR #112); units in mg/gDWh
- cardiolipin (1-18:0, 2-16:1, 3-16:0, 4-16:1) => 1.37991 cardiolipin backbone + 0.256429 C16:0 chain + 0.508826 C16:1 chain + 0.284483 C18:0 chain in the cytoplasm. cardiolipin (1-18:0, 2-16:1, 3-16:0, 4-16:1) [mitochondrial membrane] SLIME rxn, no gene assigned. pseudo-reaction part of the SLIMEr formalism (PR #112); units in mg/gDWh
- cardiolipin (1-18:0, 2-16:1, 3-16:1, 4-16:1) => 1.37587 cardiolipin backbone + 0.763239 C16:1 chain + 0.284483 C18:0 chain in the cytoplasm. cardiolipin (1-18:0, 2-16:1, 3-16:1, 4-16:1) [mitochondrial membrane] SLIME rxn, no gene assigned. pseudo-reaction part of the SLIMEr formalism (PR #112); units in mg/gDWh
- cardiolipin (1-18:0, 2-16:1, 3-18:0, 4-16:1) => 1.40796 cardiolipin backbone + 0.508826 C16:1 chain + 0.568965 C18:0 chain in the cytoplasm. cardiolipin (1-18:0, 2-16:1, 3-18:0, 4-16:1) [mitochondrial membrane] SLIME rxn, no gene assigned. pseudo-reaction part of the SLIMEr formalism (PR #112); units in mg/gDWh
- cardiolipin (1-18:0, 2-16:1, 3-18:1, 4-16:1) => 1.40393 cardiolipin backbone + 0.508826 C16:1 chain + 0.284483 C18:0 chain + 0.282467 C18:1 chain in the cytoplasm. cardiolipin (1-18:0, 2-16:1, 3-18:1, 4-16:1) [mitochondrial membrane] SLIME rxn, no gene assigned. pseudo-reaction part of the SLIMEr formalism (PR #112); units in mg/gDWh
- cardiolipin (1-18:0, 2-16:1, 3-16:0, 4-18:1) => 1.40796 cardiolipin backbone + 0.256429 C16:0 chain + 0.254413 C16:1 chain + 0.284483 C18:0 chain + 0.282467 C18:1 chain in the cytoplasm. cardiolipin (1-18:0, 2-16:1, 3-16:0, 4-18:1) [mitochondrial membrane] SLIME rxn, no gene assigned. pseudo-reaction part of the SLIMEr formalism (PR #112); units in mg/gDWh
- cardiolipin (1-18:0, 2-16:1, 3-16:1, 4-18:1) => 1.40393 cardiolipin backbone + 0.508826 C16:1 chain + 0.284483 C18:0 chain + 0.282467 C18:1 chain in the cytoplasm. cardiolipin (1-18:0, 2-16:1, 3-16:1, 4-18:1) [mitochondrial membrane] SLIME rxn, no gene assigned. pseudo-reaction part of the SLIMEr formalism (PR #112); units in mg/gDWh
- cardiolipin (1-18:1, 2-16:1, 3-16:0, 4-16:1) => 1.37789 cardiolipin backbone + 0.256429 C16:0 chain + 0.508826 C16:1 chain + 0.282467 C18:1 chain in the cytoplasm. cardiolipin (1-18:1, 2-16:1, 3-16:0, 4-16:1) [mitochondrial membrane] SLIME rxn, no gene assigned. pseudo-reaction part of the SLIMEr formalism (PR #112); units in mg/gDWh
- cardiolipin (1-18:1, 2-16:1, 3-16:1, 4-16:1) => 1.37386 cardiolipin backbone + 0.763239 C16:1 chain + 0.282467 C18:1 chain in the cytoplasm. cardiolipin (1-18:1, 2-16:1, 3-16:1, 4-16:1) [mitochondrial membrane] SLIME rxn, no gene assigned. pseudo-reaction part of the SLIMEr formalism (PR #112); units in mg/gDWh
- cardiolipin (1-18:1, 2-16:1, 3-18:0, 4-16:1) => 1.40594 cardiolipin backbone + 0.508826 C16:1 chain + 0.284483 C18:0 chain + 0.282467 C18:1 chain in the cytoplasm. cardiolipin (1-18:1, 2-16:1, 3-18:0, 4-16:1) [mitochondrial membrane] SLIME rxn, no gene assigned. pseudo-reaction part of the SLIMEr formalism (PR #112); units in mg/gDWh
- cardiolipin (1-18:1, 2-16:1, 3-18:1, 4-16:1) => 1.40191 cardiolipin backbone + 0.508826 C16:1 chain + 0.564934 C18:1 chain in the cytoplasm. cardiolipin (1-18:1, 2-16:1, 3-18:1, 4-16:1) [mitochondrial membrane] SLIME rxn, no gene assigned. pseudo-reaction part of the SLIMEr formalism (PR #112); units in mg/gDWh
- cardiolipin (1-18:1, 2-16:1, 3-16:0, 4-18:1) => 1.40594 cardiolipin backbone + 0.256429 C16:0 chain + 0.254413 C16:1 chain + 0.564934 C18:1 chain in the cytoplasm. cardiolipin (1-18:1, 2-16:1, 3-16:0, 4-18:1) [mitochondrial membrane] SLIME rxn, no gene assigned. pseudo-reaction part of the SLIMEr formalism (PR #112); units in mg/gDWh
- cardiolipin (1-18:1, 2-16:1, 3-16:1, 4-18:1) => 1.40191 cardiolipin backbone + 0.508826 C16:1 chain + 0.564934 C18:1 chain in the cytoplasm. cardiolipin (1-18:1, 2-16:1, 3-16:1, 4-18:1) [mitochondrial membrane] SLIME rxn, no gene assigned. pseudo-reaction part of the SLIMEr formalism (PR #112); units in mg/gDWh
- cardiolipin (1-16:0, 2-18:1, 3-16:0, 4-16:1) => 1.37991 cardiolipin backbone + 0.512858 C16:0 chain + 0.254413 C16:1 chain + 0.282467 C18:1 chain in the cytoplasm. cardiolipin (1-16:0, 2-18:1, 3-16:0, 4-16:1) [mitochondrial membrane] SLIME rxn, no gene assigned. pseudo-reaction part of the SLIMEr formalism (PR #112); units in mg/gDWh
- cardiolipin (1-16:0, 2-18:1, 3-16:1, 4-16:1) => 1.37587 cardiolipin backbone + 0.256429 C16:0 chain + 0.508826 C16:1 chain + 0.282467 C18:1 chain in the cytoplasm. cardiolipin (1-16:0, 2-18:1, 3-16:1, 4-16:1) [mitochondrial membrane] SLIME rxn, no gene assigned. pseudo-reaction part of the SLIMEr formalism (PR #112); units in mg/gDWh
- cardiolipin (1-16:0, 2-18:1, 3-18:0, 4-16:1) => 1.40796 cardiolipin backbone + 0.256429 C16:0 chain + 0.254413 C16:1 chain + 0.284483 C18:0 chain + 0.282467 C18:1 chain in the cytoplasm. cardiolipin (1-16:0, 2-18:1, 3-18:0, 4-16:1) [mitochondrial membrane] SLIME rxn, no gene assigned. pseudo-reaction part of the SLIMEr formalism (PR #112); units in mg/gDWh
- cardiolipin (1-16:0, 2-18:1, 3-18:1, 4-16:1) => 1.40393 cardiolipin backbone + 0.256429 C16:0 chain + 0.254413 C16:1 chain + 0.564934 C18:1 chain in the cytoplasm. cardiolipin (1-16:0, 2-18:1, 3-18:1, 4-16:1) [mitochondrial membrane] SLIME rxn, no gene assigned. pseudo-reaction part of the SLIMEr formalism (PR #112); units in mg/gDWh
- cardiolipin (1-16:0, 2-18:1, 3-16:0, 4-18:1) => 1.40796 cardiolipin backbone + 0.512858 C16:0 chain + 0.564934 C18:1 chain in the cytoplasm. cardiolipin (1-16:0, 2-18:1, 3-16:0, 4-18:1) [mitochondrial membrane] SLIME rxn, no gene assigned. pseudo-reaction part of the SLIMEr formalism (PR #112); units in mg/gDWh
- cardiolipin (1-16:0, 2-18:1, 3-16:1, 4-18:1) => 1.40393 cardiolipin backbone + 0.256429 C16:0 chain + 0.254413 C16:1 chain + 0.564934 C18:1 chain in the cytoplasm. cardiolipin (1-16:0, 2-18:1, 3-16:1, 4-18:1) [mitochondrial membrane] SLIME rxn, no gene assigned. pseudo-reaction part of the SLIMEr formalism (PR #112); units in mg/gDWh
- cardiolipin (1-16:1, 2-18:1, 3-16:0, 4-16:1) => 1.37789 cardiolipin backbone + 0.256429 C16:0 chain + 0.508826 C16:1 chain + 0.282467 C18:1 chain in the cytoplasm. cardiolipin (1-16:1, 2-18:1, 3-16:0, 4-16:1) [mitochondrial membrane] SLIME rxn, no gene assigned. pseudo-reaction part of the SLIMEr formalism (PR #112); units in mg/gDWh
- cardiolipin (1-16:1, 2-18:1, 3-16:1, 4-16:1) => 1.37386 cardiolipin backbone + 0.763239 C16:1 chain + 0.282467 C18:1 chain in the cytoplasm. cardiolipin (1-16:1, 2-18:1, 3-16:1, 4-16:1) [mitochondrial membrane] SLIME rxn, no gene assigned. pseudo-reaction part of the SLIMEr formalism (PR #112); units in mg/gDWh
- cardiolipin (1-16:1, 2-18:1, 3-18:0, 4-16:1) => 1.40594 cardiolipin backbone + 0.508826 C16:1 chain + 0.284483 C18:0 chain + 0.282467 C18:1 chain in the cytoplasm. cardiolipin (1-16:1, 2-18:1, 3-18:0, 4-16:1) [mitochondrial membrane] SLIME rxn, no gene assigned. pseudo-reaction part of the SLIMEr formalism (PR #112); units in mg/gDWh
- cardiolipin (1-16:1, 2-18:1, 3-18:1, 4-16:1) => 1.40191 cardiolipin backbone + 0.508826 C16:1 chain + 0.564934 C18:1 chain in the cytoplasm. cardiolipin (1-16:1, 2-18:1, 3-18:1, 4-16:1) [mitochondrial membrane] SLIME rxn, no gene assigned. pseudo-reaction part of the SLIMEr formalism (PR #112); units in mg/gDWh
- cardiolipin (1-16:1, 2-18:1, 3-16:0, 4-18:1) => 1.40594 cardiolipin backbone + 0.256429 C16:0 chain + 0.254413 C16:1 chain + 0.564934 C18:1 chain in the cytoplasm. cardiolipin (1-16:1, 2-18:1, 3-16:0, 4-18:1) [mitochondrial membrane] SLIME rxn, no gene assigned. pseudo-reaction part of the SLIMEr formalism (PR #112); units in mg/gDWh
- cardiolipin (1-16:1, 2-18:1, 3-16:1, 4-18:1) => 1.40191 cardiolipin backbone + 0.508826 C16:1 chain + 0.564934 C18:1 chain in the cytoplasm. cardiolipin (1-16:1, 2-18:1, 3-16:1, 4-18:1) [mitochondrial membrane] SLIME rxn, no gene assigned. pseudo-reaction part of the SLIMEr formalism (PR #112); units in mg/gDWh
- cardiolipin (1-18:1, 2-18:1, 3-16:0, 4-16:1) => 1.40594 cardiolipin backbone + 0.256429 C16:0 chain + 0.254413 C16:1 chain + 0.564934 C18:1 chain in the cytoplasm. cardiolipin (1-18:1, 2-18:1, 3-16:0, 4-16:1) [mitochondrial membrane] SLIME rxn, no gene assigned. pseudo-reaction part of the SLIMEr formalism (PR #112); units in mg/gDWh
- cardiolipin (1-18:1, 2-18:1, 3-16:1, 4-16:1) => 1.40191 cardiolipin backbone + 0.508826 C16:1 chain + 0.564934 C18:1 chain in the cytoplasm. cardiolipin (1-18:1, 2-18:1, 3-16:1, 4-16:1) [mitochondrial membrane] SLIME rxn, no gene assigned. pseudo-reaction part of the SLIMEr formalism (PR #112); units in mg/gDWh
- cardiolipin (1-18:1, 2-18:1, 3-18:0, 4-16:1) => 1.434 cardiolipin backbone + 0.254413 C16:1 chain + 0.284483 C18:0 chain + 0.564934 C18:1 chain in the cytoplasm. cardiolipin (1-18:1, 2-18:1, 3-18:0, 4-16:1) [mitochondrial membrane] SLIME rxn, no gene assigned. pseudo-reaction part of the SLIMEr formalism (PR #112); units in mg/gDWh
- cardiolipin (1-18:1, 2-18:1, 3-18:1, 4-16:1) => 1.42997 cardiolipin backbone + 0.254413 C16:1 chain + 0.8474 C18:1 chain in the cytoplasm. cardiolipin (1-18:1, 2-18:1, 3-18:1, 4-16:1) [mitochondrial membrane] SLIME rxn, no gene assigned. pseudo-reaction part of the SLIMEr formalism (PR #112); units in mg/gDWh
- cardiolipin (1-18:1, 2-18:1, 3-16:0, 4-18:1) => 1.434 cardiolipin backbone + 0.256429 C16:0 chain + 0.8474 C18:1 chain in the cytoplasm. cardiolipin (1-18:1, 2-18:1, 3-16:0, 4-18:1) [mitochondrial membrane] SLIME rxn, no gene assigned. pseudo-reaction part of the SLIMEr formalism (PR #112); units in mg/gDWh
- cardiolipin (1-18:1, 2-18:1, 3-16:1, 4-18:1) => 1.42997 cardiolipin backbone + 0.254413 C16:1 chain + 0.8474 C18:1 chain in the cytoplasm. cardiolipin (1-18:1, 2-18:1, 3-16:1, 4-18:1) [mitochondrial membrane] SLIME rxn, no gene assigned. pseudo-reaction part of the SLIMEr formalism (PR #112); units in mg/gDWh
- cardiolipin (1-16:0, 2-16:1, 3-18:1, 4-18:1) => 1.40393 cardiolipin backbone + 0.256429 C16:0 chain + 0.254413 C16:1 chain + 0.564934 C18:1 chain in the cytoplasm. cardiolipin (1-16:0, 2-16:1, 3-18:1, 4-18:1) [mitochondrial membrane] SLIME rxn, no gene assigned. pseudo-reaction part of the SLIMEr formalism (PR #112); units in mg/gDWh
- cardiolipin (1-16:1, 2-16:1, 3-18:1, 4-18:1) => 1.40191 cardiolipin backbone + 0.508826 C16:1 chain + 0.564934 C18:1 chain in the cytoplasm. cardiolipin (1-16:1, 2-16:1, 3-18:1, 4-18:1) [mitochondrial membrane] SLIME rxn, no gene assigned. pseudo-reaction part of the SLIMEr formalism (PR #112); units in mg/gDWh
- cardiolipin (1-18:0, 2-16:1, 3-18:1, 4-18:1) => 1.43198 cardiolipin backbone + 0.254413 C16:1 chain + 0.284483 C18:0 chain + 0.564934 C18:1 chain in the cytoplasm. cardiolipin (1-18:0, 2-16:1, 3-18:1, 4-18:1) [mitochondrial membrane] SLIME rxn, no gene assigned. pseudo-reaction part of the SLIMEr formalism (PR #112); units in mg/gDWh
- cardiolipin (1-18:1, 2-16:1, 3-18:1, 4-18:1) => 1.42997 cardiolipin backbone + 0.254413 C16:1 chain + 0.8474 C18:1 chain in the cytoplasm. cardiolipin (1-18:1, 2-16:1, 3-18:1, 4-18:1) [mitochondrial membrane] SLIME rxn, no gene assigned. pseudo-reaction part of the SLIMEr formalism (PR #112); units in mg/gDWh
- cardiolipin (1-16:0, 2-18:1, 3-18:1, 4-18:1) => 1.43198 cardiolipin backbone + 0.256429 C16:0 chain + 0.8474 C18:1 chain in the cytoplasm. cardiolipin (1-16:0, 2-18:1, 3-18:1, 4-18:1) [mitochondrial membrane] SLIME rxn, no gene assigned. pseudo-reaction part of the SLIMEr formalism (PR #112); units in mg/gDWh
- cardiolipin (1-16:1, 2-18:1, 3-18:1, 4-18:1) => 1.42997 cardiolipin backbone + 0.254413 C16:1 chain + 0.8474 C18:1 chain in the cytoplasm. cardiolipin (1-16:1, 2-18:1, 3-18:1, 4-18:1) [mitochondrial membrane] SLIME rxn, no gene assigned. pseudo-reaction part of the SLIMEr formalism (PR #112); units in mg/gDWh